Cardiolipin Biosynthesis CL(12:0/a-13:0/a-15:0/a-21:0) (SMP0266264)

Organism: Mus musculus
Category: Metabolite Pathway / Metabolic

Summary
Cardiolipin (CL) is an important component of the inner mitochondrial membrane where it constitutes about 20% of the total lipid composition. It is essential for the optimal function of numerous enzymes that are involved in mitochondrial energy metabolism (Wikipedia). Cardiolipin biosynthesis occurs mainly in the mitochondria, but there also exists an alternative synthesis route for CDP-diacylglycerol that takes place in the endoplasmic reticulum. This second route may supplement this pathway. All membrane-localized enzymes are coloured dark green in the image. First, dihydroxyacetone phosphate (or glycerone phosphate) from glycolysis is used by the cytosolic enzyme glycerol-3-phosphate dehydrogenase [NAD(+)] to synthesize sn-glycerol 3-phosphate. Second, the mitochondrial outer membrane enzyme glycerol-3-phosphate acyltransferase esterifies an acyl-group to the sn-1 position of sn-glycerol 3-phosphate to form 1-acyl-sn-glycerol 3-phosphate (lysophosphatidic acid or LPA). Third, the enzyme 1-acyl-sn-glycerol-3-phosphate acyltransferase converts LPA into phosphatidic acid (PA or 1,2-diacyl-sn-glycerol 3-phosphate) by esterifying an acyl-group to the sn-2 position of the glycerol backbone. PA is then transferred to the inner mitochondrial membrane to continue cardiolipin synthesis. Fourth, magnesium-dependent phosphatidate cytidylyltransferase catalyzes the conversion of PA into CDP-diacylglycerol. Fifth, CDP-diacylglycerol--glycerol-3-phosphate 3-phosphatidyltransferase synthesizes phosphatidylglycerophosphate (PGP). Sixth, phosphatidylglycerophosphatase and protein-tyrosine phosphatase dephosphorylates PGP to form phosphatidylglycerol (PG). Last, cardiolipin synthase catalyzes the synthesis of cardiolipin by transferring a phosphatidyl group from a second CDP-diacylglycerol to PG. It requires a divalent metal cation cofactor.

References
PMID 3027100, PMID 3755721, PMID 3015943, PMID 1721057, PMID 16682971, PMID 16141072